One subsystem of iSyp821 (desmondlun/MOST), a genome-scale metabolic model of an organism or community that the file does not name: 8 reactions and 8 genes.

- H2O + Nicotinamide adenine dinucleotide + Glycolaldehyde => Nicotinamide adenine dinucleotide - reduced + 2 H+ + Glycolate in the cytosol. glycolaldehyde:NAD+ oxidoreductase (EC 1.2.1.21), encoded by A1071 or A1074.
- Nicotinamide adenine dinucleotide phosphate - reduced + H+ + 2-Hydroxy-3-oxopropanoate => Nicotinamide adenine dinucleotide phosphate + (R)-Glycerate in the cytosol. (R)-Glycerate:NADP+ oxidoreductase, encoded by A1558 or A2814.
- Nicotinamide adenine dinucleotide - reduced + H+ + 2-Hydroxy-3-oxopropanoate => Nicotinamide adenine dinucleotide + (R)-Glycerate in the cytosol. (R)-Glycerate:NAD+ oxidoreductase (EC 1.1.1, 1.1.1.60), encoded by A1558 or A2814.
- Nicotinamide adenine dinucleotide phosphate + 5,10-Methylenetetrahydrofolate <=> Nicotinamide adenine dinucleotide phosphate - reduced + 5,10-Methenyltetrahydrofolate in the cytosol. 5,10-methylenetetrahydrofolate:NADP+ oxidoreductase (EC 1.5.1.5), encoded by A0889.
- H2O + 5,10-Methenyltetrahydrofolate <=> H+ + 10-Formyltetrahydrofolate in the cytosol. 5,10-Methenyltetrahydrofolate 5-hydrolase(decyclizing) (EC 1.5.1.15, 3.5.4.9), encoded by A0889.
- H2O + 10-Formyltetrahydrofolate => Formate + H+ + 5,6,7,8-Tetrahydrofolate in the cytosol. 10-Formyltetrahydrofolate amidohydrolase (EC 3.5.1.10), encoded by A1006.
- 2-Phosphoglycolate + H2O => Glycolate + Phosphate in the cytosol. phosphoglycolate phosphatase (EC 3.1.3.18), encoded by A2154.
- Glyoxylate + L-Serine <=> Glycine + Hydroxypyruvate in the cytosol. serine-glyoxylate aminotransferase, encoded by A1332.

Subsystem: Glyoxylate Metabolism